Lipid & Cell Wall Metabolism in an organism or community that the file does not name
Subsystem of AalgeraePRA339 (maureencarey/paradigm), a genome-scale metabolic model of an organism or community that the file does not name. It holds 6 reactions and 4 genes.
The model file names no subsystems; reactions are grouped by the subsystem or pathway that their identifiers have in BiGG, VMH, KEGG or MetaCyc, so a group may be only a fragment of its pathway.

- CDP-2,3-digeranylgeranyl-sn-glycerol + Glycerol 1-phosphate -> CMP + 2,3-di-O-geranyl-sn-glycerol-1-phospho-3'-sn-glycerol phosphate + H+ in the cytosol. CDGGGPP3, encoded by H312_00191-t26_1-p1. MetaNetX MNXR96512.
- 3-hydroxy-geranyl diphsophate + Isopentenyl diphosphate -> 3-hydroxy-farnesyl diphosphate + Diphosphate in the cytosol. GRTT2, encoded by H312_02941-t26_1-p1. MetaNetX MNXR100430.
- 3-hydroxy-farnesyl diphosphate + Isopentenyl diphosphate -> 3-hydroxy-geranylgeranyl diphosphate + Diphosphate in the cytosol. FRTT2, encoded by H312_02941-t26_1-p1. MetaNetX MNXR99651.
- 2,3-O-phytanyl-sn-glycero-1-phospho-myo-inositol + UDP-N-acetyl-D-glucosamine -> N-Acetyl-D-glucosaminyl archaetidylinositol + H+ + UDP in the cytosol. AGAIAGT, encoded by H312_01702-t26_1-p1. MetaNetX MNXR95524.
- CTP + H+ + 0.02 Phosphatidate (Saureus) -> 0.02 CDPdiacylglycerol (Saureus) + Diphosphate in the cytosol. CDP-Diacylglycerol synthetase (Saureus), encoded by H312_00336-t26_1-p1. MetaNetX MNXR97170.
- CDP-2-O-(3'-hydroxy)geranyl-3-O-geranyl-sn-glycerol + Glycerol 1-phosphate -> 2-O-(3'-hydroxy)geranyl-3-O-geranyl-sn-glycerol-1-phospho-3'-sn-glycerol phosphate + CMP + H+ in the cytosol. CDGGGPP4, encoded by H312_00191-t26_1-p1. MetaNetX MNXR96513.